Cyanoamino acid metabolism in Hungatella hathewayi 1 (metagenomic species pangenome msp_0044)
Subsystem of Gut microbiome atlas model msp_0044, a genome-scale metabolic model of Hungatella hathewayi 1 (metagenomic species pangenome msp_0044). It holds 5 reactions.
The model file names no subsystems; reactions are grouped by the subsystem or pathway that their identifiers have in BiGG, VMH, KEGG or MetaCyc, so a group may be only a fragment of its pathway.

reaction | equation | compartment | EC | gene rule | PMID
rxn01377: gamma-Amino-gamma-cyanobutanoate aminohydrolase | NH3 + L-Glutamate => 2 H2O + H+ + 4-Amino-4-cyanobutanoic acid | cytosol | 3.5.5.1 | - | -
rxn02139: amygdalin beta-glucosidase | H2O + (R)-Amygdalin => D-Glucose + (R)-Prunasin | cytosol | 3.2.1.117 | - | -
rxn01860: (R)-Prunasin beta-D-glucohydrolase | H2O + (R)-Prunasin => D-Glucose + Mandelonitrile | cytosol | 3.2.1.118 | - | -
rxn02525: alpha-Aminopropiononitrile aminohydrolase | NH3 + Alanine => 2 H2O + H+ + alpha-Aminopropiononitrile | cytosol | 3.5.5.1 | - | -
rxn09519: nitrilase | NH3 + L-Alanine => 2 H2O + H+ + alpha-Aminopropiononitrile | cytosol | 3.5.5.1 | - | -